filtered-Reactions.tbl (DriesClose/Validation-PaRMMoSaHN): L-citrulline biosynthesis
Organism: an organism or community that the file does not name
7 reactions and 6 genes.

1. L-Glutamine amidohydrolase, EC 3.5.1.38, 3.5.1.2
   H2O + L-Glutamine -> NH3 + L-Glutamate  (cytosol)
   Genes: BCPNCO_03215 and BCPNCO_04960
   KEGG R00256; MetaNetX MNXR100030

2. ATP:L-glutamate 5-phosphotransferase, EC 2.7.2.11
   ATP + L-Glutamate <-> ADP + L-Glutamyl 5-phosphate  (cytosol)
   Genes: BCPNCO_16630
   KEGG R00239; MetaNetX MNXR100277

3. L-glutamate-5-semialdehyde:NADP+ 5-oxidoreductase (phosphorylating), EC 1.2.1.41
   H+ + NADPH + L-Glutamyl 5-phosphate -> Phosphate + NADP + L-Glutamate5-semialdehyde  (cytosol)
   Genes: BCPNCO_16635
   KEGG R03313; MetaNetX MNXR99896

4. L-Arginine amidinohydrolase, EC 3.5.3.1
   H2O + L-Arginine -> Ornithine + Urea  (cytosol)
   Genes: BCPNCO_05560
   KEGG R00551; MetaNetX MNXR95945

5. Carbamoyl-phosphate:L-ornithine carbamoyltransferase, EC 2.1.3.3
   Carbamoylphosphate + Ornithine -> Phosphate + H+ + Citrulline  (cytosol)
   Genes: BCPNCO_01810
   KEGG R01398; MetaNetX MNXR102137

6. D-Glutamine amidohydrolase, EC 3.5.1.38, 3.5.1.2
   H2O + D-Glutamine -> NH3 + D-Glutamate  (cytosol)
   Genes: BCPNCO_03215 and BCPNCO_04960
   KEGG R01579; MetaNetX MNXR107063

7. (S)-4-Amino-5-oxopentanoate:NADP+ 5-oxidoreductase, EC 1.2.1.41
   NADPH + L-Glutamyl 1-phosphate -> Phosphate + NADP + L-Glutamate1-semialdehyde  (cytosol)
   Genes: BCPNCO_16635

Genes: BCPNCO_16630, BCPNCO_03215, BCPNCO_04960, BCPNCO_05560, BCPNCO_01810, BCPNCO_16635